Achromobacter xylosoxidans GCA_001276025.1 (cristalzucsd/Achromobacter_xylosoxidans): Alanine and Aspartate Metabolism
Organism: Achromobacter xylosoxidans
9 reactions and 8 genes.
The model file names no subsystems; reactions are grouped by the subsystem or pathway that their identifiers have in BiGG, VMH, KEGG or MetaCyc, so a group may be only a fragment of its pathway.

1. Alanine racemase (ALAR), EC 5.1.1.1
   L-Alanine <-> D-Alanine  (cytoplasm)
   Genes: G_KOQ35676__46__1 or G_KOQ27198__46__1

2. D-Amino acid dehydrogenase (DAAD), EC 1.4.99.1
   H2O + D-Alanine + FAD -> FADH2 + Ammonium + Pyruvate  (cytoplasm)
   Genes: G_KOQ31955__46__1

3. L-alanine transaminase (ALATA_L), EC 2.6.1.2
   2-Oxoglutarate + L-Alanine <-> L-Glutamate + Pyruvate  (cytoplasm)
   Genes: G_KOQ23681__46__1

4. Aspartate transaminase (ASPTA), EC 2.6.1.1
   2-Oxoglutarate + L-Aspartate <-> L-Glutamate + Oxaloacetate  (cytoplasm)
   Genes: G_KOQ32428__46__1 or G_KOQ32428__46__1

5. L-asparaginase (ASNNpp), EC 3.5.1.38, 3.5.5.4, 3.5.1.1
   H2O + L-Asparagine -> Ammonium + L-Aspartate  (periplasm)
   Genes: G_KOQ33839__46__1

6. L-aspartase (ASPT), EC 4.3.1.1
   L-Aspartate -> Ammonium + Fumarate  (cytoplasm)
   Genes: G_KOQ34116__46__1

7. L-asparaginase (ASNN), EC 3.5.1.38, 3.5.5.4, 3.5.1.1
   H2O + L-Asparagine -> L-Aspartate + Ammonium  (cytoplasm)
   Genes: G_KOQ33839__46__1

8. Asparagine synthetase (ASNS2), EC 6.3.1.1, 6.3.5.4
   L-Aspartate + Ammonium + ATP -> H+ + Diphosphate + AMP + L-Asparagine  (cytoplasm)
   Genes: G_KOQ34633__46__1

9. Asparagine synthase (glutamine-hydrolysing) (ASNS1), EC 6.3.5.4
   L-Aspartate + ATP + L-Glutamine + H2O -> H+ + Diphosphate + L-Glutamate + AMP + L-Asparagine  (cytoplasm)
   Genes: G_KOQ34633__46__1

Genes: G_KOQ35676__46__1, G_KOQ27198__46__1, G_KOQ23681__46__1, G_KOQ32428__46__1, G_KOQ34116__46__1, G_KOQ33839__46__1, G_KOQ34633__46__1, G_KOQ31955__46__1